# Cardiolipin Biosynthesis CL(18:2(9Z,12Z)/18:4(6Z,9Z,12Z,15Z)/18:0/20:2(11Z,14Z)) (SMP0217819)

Organism: Homo sapiens
Category: Metabolite Pathway / Metabolic

## Summary
Cardiolipin (CL) is an important component of the inner mitochondrial membrane where it constitutes about 20% of the total lipid composition. It is essential for the optimal function of numerous enzymes that are involved in mitochondrial energy metabolism (Wikipedia). Cardiolipin biosynthesis occurs mainly in the mitochondria, but there also exists an alternative synthesis route for CDP-diacylglycerol that takes place in the endoplasmic reticulum. This second route may supplement this pathway. All membrane-localized enzymes are coloured dark green in the image. First, dihydroxyacetone phosphate (or glycerone phosphate) from glycolysis is used by the cytosolic enzyme glycerol-3-phosphate dehydrogenase [NAD(+)] to synthesize sn-glycerol 3-phosphate. Second, the mitochondrial outer membrane enzyme glycerol-3-phosphate acyltransferase esterifies an acyl-group to the sn-1 position of sn-glycerol 3-phosphate to form 1-acyl-sn-glycerol 3-phosphate (lysophosphatidic acid or LPA). Third, the enzyme 1-acyl-sn-glycerol-3-phosphate acyltransferase converts LPA into phosphatidic acid (PA or 1,2-diacyl-sn-glycerol 3-phosphate) by esterifying an acyl-group to the sn-2 position of the glycerol backbone. PA is then transferred to the inner mitochondrial membrane to continue cardiolipin synthesis. Fourth, magnesium-dependent phosphatidate cytidylyltransferase catalyzes the conversion of PA into CDP-diacylglycerol. Fifth, CDP-diacylglycerol--glycerol-3-phosphate 3-phosphatidyltransferase synthesizes phosphatidylglycerophosphate (PGP). Sixth, phosphatidylglycerophosphatase and protein-tyrosine phosphatase dephosphorylates PGP to form phosphatidylglycerol (PG). Last, cardiolipin synthase catalyzes the synthesis of cardiolipin by transferring a phosphatidyl group from a second CDP-diacylglycerol to PG. It requires a divalent metal cation cofactor.

## References
PMID 16678169, PMID 21173190, PMID 22409430, PMID 18238778, PMID 16460752, PMID 24549054, PMID 7772607, PMID 14702039, PMID 17974005